Pathway: Fatty acid metabolism - Marinobacter metalliresistant
KEGG pathway mmee01212
Organism: Marinobacter metalliresistant (Prokaryotes > Bacteria > other Gammaproteobacteria > Marinobacter)
Derived from the reference map by orthology, which does not show that the pathway is active here.
Class: Pathway map

[Fatty acid biosynthesis, elongation (module M00083, complete in this genome)]
(1) Acetyl-[acyl-carrier protein] + Malonyl-[acyl-carrier protein] => Acetoacetyl-[acp]. Acetyl-[acyl-carrier protein] + Malonyl-[acyl-carrier protein] <=> Acetoacetyl-[acp] + CO2 + Acyl-carrier protein (R04355, EC 2.3.1.179, 2.3.1.41). Catalysed by 3-oxoacyl-[acyl-carrier-protein] synthase I: fabB (NLK58_09755), fabB (NLK58_18040); 3-oxoacyl-[acyl-carrier-protein] synthase II: fabF (NLK58_04810).
(2) Acetoacetyl-[acp] => (3R)-3-Hydroxybutanoyl-[acyl-carrier protein]. (3R)-3-Hydroxybutanoyl-[acyl-carrier protein] + NADP+ <=> Acetoacetyl-[acp] + NADPH + H+ (R04533, EC 1.1.1.100). Catalysed by 3-oxoacyl-[acyl-carrier protein] reductase: fabG (NLK58_04820), NLK58_05540, NLK58_05635.
(3) (3R)-3-Hydroxybutanoyl-[acyl-carrier protein] => But-2-enoyl-[acyl-carrier protein]. (3R)-3-Hydroxybutanoyl-[acyl-carrier protein] <=> But-2-enoyl-[acyl-carrier protein] + H2O (R04428, EC 4.2.1.59). Catalysed by 3-hydroxyacyl-[acyl-carrier protein] dehydratase / trans-2-decenoyl-[acyl-carrier protein] isomerase: fabA (NLK58_09750); 3-hydroxyacyl-[acyl-carrier-protein] dehydratase: fabZ (NLK58_20135).
(4) But-2-enoyl-[acyl-carrier protein] => Butyryl-[acp]. Butyryl-[acp] + NAD+ <=> But-2-enoyl-[acyl-carrier protein] + NADH + H+ (R04429, EC 1.3.1.9). Catalysed by enoyl-[acyl-carrier protein] reductase I: NLK58_03035. Alternatively: Butyryl-[acp] + NADP+ <=> But-2-enoyl-[acyl-carrier protein] + NADPH + H+ (R04430, EC 1.3.1.10). Catalysed by enoyl-[acyl-carrier protein] reductase I: NLK58_03035.
(5) Butyryl-[acp] + Malonyl-[acyl-carrier protein] => 3-Oxohexanoyl-[acp]. Butyryl-[acp] + Malonyl-[acyl-carrier protein] <=> 3-Oxohexanoyl-[acp] + CO2 + Acyl-carrier protein (R04952, EC 2.3.1.179, 2.3.1.41). Catalysed by 3-oxoacyl-[acyl-carrier-protein] synthase I: fabB; 3-oxoacyl-[acyl-carrier-protein] synthase II: fabF.
(6) 3-Oxohexanoyl-[acp] => (3R)-3-Hydroxyhexanoyl-[acyl-carrier protein]. (3R)-3-Hydroxyhexanoyl-[acyl-carrier protein] + NADP+ <=> 3-Oxohexanoyl-[acp] + NADPH + H+ (R04953, EC 1.1.1.100). Catalysed by 3-oxoacyl-[acyl-carrier protein] reductase: fabG, NLK58_05540, NLK58_05635.
(7) (3R)-3-Hydroxyhexanoyl-[acyl-carrier protein] => trans-Hex-2-enoyl-[acp]. (3R)-3-Hydroxyhexanoyl-[acyl-carrier protein] <=> trans-Hex-2-enoyl-[acp] + H2O (R04954, EC 4.2.1.59). Catalysed by 3-hydroxyacyl-[acyl-carrier protein] dehydratase / trans-2-decenoyl-[acyl-carrier protein] isomerase: fabA; 3-hydroxyacyl-[acyl-carrier-protein] dehydratase: fabZ.
(8) trans-Hex-2-enoyl-[acp] => Hexanoyl-[acp]. Hexanoyl-[acp] + NAD+ <=> trans-Hex-2-enoyl-[acp] + NADH + H+ (R04955, EC 1.3.1.9). Catalysed by enoyl-[acyl-carrier protein] reductase I: NLK58_03035. Alternatively: Hexanoyl-[acp] + NADP+ <=> trans-Hex-2-enoyl-[acp] + NADPH + H+ (R04956, EC 1.3.1.10). Catalysed by enoyl-[acyl-carrier protein] reductase I: NLK58_03035.
(9) Hexanoyl-[acp] + Malonyl-[acyl-carrier protein] => 3-Oxooctanoyl-[acp]. Hexanoyl-[acp] + Malonyl-[acyl-carrier protein] <=> 3-Oxooctanoyl-[acp] + CO2 + Acyl-carrier protein (R04957, EC 2.3.1.179, 2.3.1.41). Catalysed by 3-oxoacyl-[acyl-carrier-protein] synthase I: fabB; 3-oxoacyl-[acyl-carrier-protein] synthase II: fabF.
(10) 3-Oxooctanoyl-[acp] => (3R)-3-Hydroxyoctanoyl-[acyl-carrier protein]. (3R)-3-Hydroxyoctanoyl-[acyl-carrier protein] + NADP+ <=> 3-Oxooctanoyl-[acp] + NADPH + H+ (R04536, EC 1.1.1.100). Catalysed by 3-oxoacyl-[acyl-carrier protein] reductase: fabG, NLK58_05540, NLK58_05635.
(11) (3R)-3-Hydroxyoctanoyl-[acyl-carrier protein] => trans-Oct-2-enoyl-[acp]. (3R)-3-Hydroxyoctanoyl-[acyl-carrier protein] <=> trans-Oct-2-enoyl-[acp] + H2O (R04537, EC 4.2.1.59). Catalysed by 3-hydroxyacyl-[acyl-carrier protein] dehydratase / trans-2-decenoyl-[acyl-carrier protein] isomerase: fabA; 3-hydroxyacyl-[acyl-carrier-protein] dehydratase: fabZ.
(12) trans-Oct-2-enoyl-[acp] => Octanoyl-[acp]. Octanoyl-[acp] + NAD+ <=> trans-Oct-2-enoyl-[acp] + NADH + H+ (R04958, EC 1.3.1.9). Catalysed by enoyl-[acyl-carrier protein] reductase I: NLK58_03035. Alternatively: Octanoyl-[acp] + NADP+ <=> trans-Oct-2-enoyl-[acp] + NADPH + H+ (R04959, EC 1.3.1.10). Catalysed by enoyl-[acyl-carrier protein] reductase I: NLK58_03035.
(13) Octanoyl-[acp] + Malonyl-[acyl-carrier protein] => 3-Oxodecanoyl-[acp]. Octanoyl-[acp] + Malonyl-[acyl-carrier protein] <=> 3-Oxodecanoyl-[acp] + CO2 + Acyl-carrier protein (R04960, EC 2.3.1.179, 2.3.1.41). Catalysed by 3-oxoacyl-[acyl-carrier-protein] synthase I: fabB; 3-oxoacyl-[acyl-carrier-protein] synthase II: fabF.
(14) 3-Oxodecanoyl-[acp] => (3R)-3-Hydroxydecanoyl-[acyl-carrier protein]. (3R)-3-Hydroxydecanoyl-[acyl-carrier protein] + NADP+ <=> 3-Oxodecanoyl-[acp] + NADPH (R04534, EC 1.1.1.100). Catalysed by 3-oxoacyl-[acyl-carrier protein] reductase: fabG, NLK58_05540, NLK58_05635.
(15) (3R)-3-Hydroxydecanoyl-[acyl-carrier protein] => trans-Dec-2-enoyl-[acp]. (3R)-3-Hydroxydecanoyl-[acyl-carrier protein] <=> trans-Dec-2-enoyl-[acp] + H2O (R04535, EC 4.2.1.59). Catalysed by 3-hydroxyacyl-[acyl-carrier protein] dehydratase / trans-2-decenoyl-[acyl-carrier protein] isomerase: fabA; 3-hydroxyacyl-[acyl-carrier-protein] dehydratase: fabZ.
(16) trans-Dec-2-enoyl-[acp] => Decanoyl-[acp]. Decanoyl-[acp] + NAD+ <=> trans-Dec-2-enoyl-[acp] + NADH + H+ (R04961, EC 1.3.1.9). Catalysed by enoyl-[acyl-carrier protein] reductase I: NLK58_03035. Alternatively: Decanoyl-[acp] + NADP+ <=> trans-Dec-2-enoyl-[acp] + NADPH + H+ (R04962, EC 1.3.1.10). Catalysed by enoyl-[acyl-carrier protein] reductase I: NLK58_03035.
(17) Decanoyl-[acp] + Malonyl-[acyl-carrier protein] => 3-Oxododecanoyl-[acp]. Decanoyl-[acp] + Malonyl-[acyl-carrier protein] <=> 3-Oxododecanoyl-[acp] + CO2 + Acyl-carrier protein (R04963, EC 2.3.1.179, 2.3.1.41). Catalysed by 3-oxoacyl-[acyl-carrier-protein] synthase I: fabB; 3-oxoacyl-[acyl-carrier-protein] synthase II: fabF.
(18) 3-Oxododecanoyl-[acp] => (3R)-3-Hydroxydodecanoyl-[acyl-carrier protein]. (3R)-3-Hydroxydodecanoyl-[acyl-carrier protein] + NADP+ <=> 3-Oxododecanoyl-[acp] + NADPH + H+ (R04964, EC 1.1.1.100). Catalysed by 3-oxoacyl-[acyl-carrier protein] reductase: fabG, NLK58_05540, NLK58_05635.
(19) (3R)-3-Hydroxydodecanoyl-[acyl-carrier protein] => trans-Dodec-2-enoyl-[acp]. (3R)-3-Hydroxydodecanoyl-[acyl-carrier protein] <=> trans-Dodec-2-enoyl-[acp] + H2O (R04965, EC 4.2.1.59). Catalysed by 3-hydroxyacyl-[acyl-carrier protein] dehydratase / trans-2-decenoyl-[acyl-carrier protein] isomerase: fabA; 3-hydroxyacyl-[acyl-carrier-protein] dehydratase: fabZ.
(20) trans-Dodec-2-enoyl-[acp] => Dodecanoyl-[acyl-carrier protein]. Dodecanoyl-[acyl-carrier protein] + NAD+ <=> trans-Dodec-2-enoyl-[acp] + NADH + H+ (R04724, EC 1.3.1.9). Catalysed by enoyl-[acyl-carrier protein] reductase I: NLK58_03035. Alternatively: Dodecanoyl-[acyl-carrier protein] + NADP+ <=> trans-Dodec-2-enoyl-[acp] + NADPH + H+ (R04725, EC 1.3.1.10). Catalysed by enoyl-[acyl-carrier protein] reductase I: NLK58_03035.
(21) Dodecanoyl-[acyl-carrier protein] + Malonyl-[acyl-carrier protein] => 3-Oxotetradecanoyl-[acp]. Dodecanoyl-[acyl-carrier protein] + Malonyl-[acyl-carrier protein] <=> 3-Oxotetradecanoyl-[acp] + CO2 + Acyl-carrier protein (R04726, EC 2.3.1.179, 2.3.1.41). Catalysed by 3-oxoacyl-[acyl-carrier-protein] synthase I: fabB; 3-oxoacyl-[acyl-carrier-protein] synthase II: fabF.
(22) 3-Oxotetradecanoyl-[acp] => (3R)-3-Hydroxytetradecanoyl-[acyl-carrier protein]. (3R)-3-Hydroxytetradecanoyl-[acyl-carrier protein] + NADP+ <=> 3-Oxotetradecanoyl-[acp] + NADPH + H+ (R04566, EC 1.1.1.100). Catalysed by 3-oxoacyl-[acyl-carrier protein] reductase: fabG, NLK58_05540, NLK58_05635.
(23) (3R)-3-Hydroxytetradecanoyl-[acyl-carrier protein] => trans-Tetradec-2-enoyl-[acp]. (3R)-3-Hydroxytetradecanoyl-[acyl-carrier protein] <=> trans-Tetradec-2-enoyl-[acp] + H2O (R04568, EC 4.2.1.59). Catalysed by 3-hydroxyacyl-[acyl-carrier protein] dehydratase / trans-2-decenoyl-[acyl-carrier protein] isomerase: fabA; 3-hydroxyacyl-[acyl-carrier-protein] dehydratase: fabZ.
(24) trans-Tetradec-2-enoyl-[acp] => Tetradecanoyl-[acp]. Tetradecanoyl-[acp] + NAD+ <=> trans-Tetradec-2-enoyl-[acp] + NADH + H+ (R04966, EC 1.3.1.9). Catalysed by enoyl-[acyl-carrier protein] reductase I: NLK58_03035. Alternatively: Tetradecanoyl-[acp] + NADP+ <=> trans-Tetradec-2-enoyl-[acp] + NADPH + H+ (R04967, EC 1.3.1.10). Catalysed by enoyl-[acyl-carrier protein] reductase I: NLK58_03035.
(25) Tetradecanoyl-[acp] + Malonyl-[acyl-carrier protein] => 3-Oxohexadecanoyl-[acp]. Tetradecanoyl-[acp] + Malonyl-[acyl-carrier protein] <=> 3-Oxohexadecanoyl-[acp] + CO2 + Acyl-carrier protein (R04968, EC 2.3.1.179, 2.3.1.41). Catalysed by 3-oxoacyl-[acyl-carrier-protein] synthase I: fabB; 3-oxoacyl-[acyl-carrier-protein] synthase II: fabF.
(26) 3-Oxohexadecanoyl-[acp] => (3R)-3-Hydroxypalmitoyl-[acyl-carrier protein]. (3R)-3-Hydroxypalmitoyl-[acyl-carrier protein] + NADP+ <=> 3-Oxohexadecanoyl-[acp] + NADPH + H+ (R04543, EC 1.1.1.100). Catalysed by 3-oxoacyl-[acyl-carrier protein] reductase: fabG, NLK58_05540, NLK58_05635.
(27) (3R)-3-Hydroxypalmitoyl-[acyl-carrier protein] => trans-Hexadec-2-enoyl-[acp]. (3R)-3-Hydroxypalmitoyl-[acyl-carrier protein] <=> trans-Hexadec-2-enoyl-[acp] + H2O (R04544, EC 4.2.1.59). Catalysed by 3-hydroxyacyl-[acyl-carrier protein] dehydratase / trans-2-decenoyl-[acyl-carrier protein] isomerase: fabA; 3-hydroxyacyl-[acyl-carrier-protein] dehydratase: fabZ.
(28) trans-Hexadec-2-enoyl-[acp] => Hexadecanoyl-[acp]. Hexadecanoyl-[acp] + NAD+ <=> trans-Hexadec-2-enoyl-[acp] + NADH + H+ (R04969, EC 1.3.1.9). Catalysed by enoyl-[acyl-carrier protein] reductase I: NLK58_03035. Alternatively: Hexadecanoyl-[acp] + NADP+ <=> trans-Hexadec-2-enoyl-[acp] + NADPH + H+ (R04970, EC 1.3.1.10). Catalysed by enoyl-[acyl-carrier protein] reductase I: NLK58_03035.

[beta-Oxidation (module M00087, complete in this genome)]
(1) Palmitoyl-CoA => trans-Hexadec-2-enoyl-CoA. Palmitoyl-CoA + FAD <=> trans-Hexadec-2-enoyl-CoA + FADH2 (R01279, EC 1.3.8.7, 1.3.8.8, 1.3.99.-). Catalysed by acyl-CoA dehydrogenase: NLK58_01905, NLK58_10690, NLK58_18720; long-chain-acyl-CoA dehydrogenase: NLK58_17965, NLK58_19350; acyl-CoA dehydrogenase: NLK58_11465, NLK58_13830.
(2) trans-Hexadec-2-enoyl-CoA <=> (S)-3-Hydroxyhexadecanoyl-CoA. (S)-3-Hydroxyhexadecanoyl-CoA <=> trans-Hexadec-2-enoyl-CoA + H2O (R04738, EC 4.2.1.17). Catalysed by 3-hydroxyacyl-CoA dehydrogenase / enoyl-CoA hydratase / 3-hydroxybutyryl-CoA epimerase: NLK58_20395; 3-hydroxyacyl-CoA dehydrogenase / enoyl-CoA hydratase / 3-hydroxybutyryl-CoA epimerase / enoyl-CoA isomerase: fadB (NLK58_01475).
(3) (S)-3-Hydroxyhexadecanoyl-CoA <=> 3-Oxopalmitoyl-CoA. (S)-3-Hydroxyhexadecanoyl-CoA + NAD+ <=> 3-Oxopalmitoyl-CoA + NADH + H+ (R04737, EC 1.1.1.35). Catalysed by 3-hydroxyacyl-CoA dehydrogenase / enoyl-CoA hydratase / 3-hydroxybutyryl-CoA epimerase: NLK58_20395; 3-hydroxyacyl-CoA dehydrogenase / enoyl-CoA hydratase / 3-hydroxybutyryl-CoA epimerase / enoyl-CoA isomerase: fadB; 3-hydroxyacyl-CoA dehydrogenase: NLK58_14475.
(4) 3-Oxopalmitoyl-CoA <=> Tetradecanoyl-CoA + Acetyl-CoA. Tetradecanoyl-CoA + Acetyl-CoA <=> CoA + 3-Oxopalmitoyl-CoA (R03991, EC 2.3.1.16). Catalysed by acetyl-CoA acyltransferase: fadA (NLK58_01480).
(5) Tetradecanoyl-CoA => trans-Tetradec-2-enoyl-CoA. Tetradecanoyl-CoA + FAD <=> trans-Tetradec-2-enoyl-CoA + FADH2 (R03990, EC 1.3.8.7, 1.3.8.8, 1.3.99.-). Catalysed by acyl-CoA dehydrogenase: NLK58_01905, NLK58_10690, NLK58_18720; long-chain-acyl-CoA dehydrogenase: NLK58_17965, NLK58_19350; acyl-CoA dehydrogenase: NLK58_11465, NLK58_13830.
(6) trans-Tetradec-2-enoyl-CoA <=> (S)-3-Hydroxytetradecanoyl-CoA. (S)-3-Hydroxytetradecanoyl-CoA <=> trans-Tetradec-2-enoyl-CoA + H2O (R04740, EC 4.2.1.17). Catalysed by 3-hydroxyacyl-CoA dehydrogenase / enoyl-CoA hydratase / 3-hydroxybutyryl-CoA epimerase: NLK58_20395; 3-hydroxyacyl-CoA dehydrogenase / enoyl-CoA hydratase / 3-hydroxybutyryl-CoA epimerase / enoyl-CoA isomerase: fadB.
(7) (S)-3-Hydroxytetradecanoyl-CoA <=> 3-Oxotetradecanoyl-CoA. (S)-3-Hydroxytetradecanoyl-CoA + NAD+ <=> 3-Oxotetradecanoyl-CoA + NADH (R04739, EC 1.1.1.35). Catalysed by 3-hydroxyacyl-CoA dehydrogenase / enoyl-CoA hydratase / 3-hydroxybutyryl-CoA epimerase: NLK58_20395; 3-hydroxyacyl-CoA dehydrogenase / enoyl-CoA hydratase / 3-hydroxybutyryl-CoA epimerase / enoyl-CoA isomerase: fadB; 3-hydroxyacyl-CoA dehydrogenase: NLK58_14475.
(8) 3-Oxotetradecanoyl-CoA <=> Lauroyl-CoA + Acetyl-CoA. Lauroyl-CoA + Acetyl-CoA <=> CoA + 3-Oxotetradecanoyl-CoA (R03858, EC 2.3.1.16). Catalysed by acetyl-CoA acyltransferase: fadA.
(9) Lauroyl-CoA => 2-trans-Dodecenoyl-CoA. Lauroyl-CoA + FAD <=> 2-trans-Dodecenoyl-CoA + FADH2 (R03857, EC 1.3.8.7, 1.3.8.8, 1.3.99.-). Catalysed by acyl-CoA dehydrogenase: NLK58_01905, NLK58_10690, NLK58_18720; long-chain-acyl-CoA dehydrogenase: NLK58_17965, NLK58_19350; acyl-CoA dehydrogenase: NLK58_11465, NLK58_13830.
(10) 2-trans-Dodecenoyl-CoA <=> (S)-3-Hydroxydodecanoyl-CoA. (S)-3-Hydroxydodecanoyl-CoA <=> 2-trans-Dodecenoyl-CoA + H2O (R04170, EC 4.2.1.17). Catalysed by 3-hydroxyacyl-CoA dehydrogenase / enoyl-CoA hydratase / 3-hydroxybutyryl-CoA epimerase: NLK58_20395; 3-hydroxyacyl-CoA dehydrogenase / enoyl-CoA hydratase / 3-hydroxybutyryl-CoA epimerase / enoyl-CoA isomerase: fadB.
(11) (S)-3-Hydroxydodecanoyl-CoA <=> 3-Oxododecanoyl-CoA. (S)-3-Hydroxydodecanoyl-CoA + NAD+ <=> 3-Oxododecanoyl-CoA + NADH + H+ (R04741, EC 1.1.1.35). Catalysed by 3-hydroxyacyl-CoA dehydrogenase / enoyl-CoA hydratase / 3-hydroxybutyryl-CoA epimerase: NLK58_20395; 3-hydroxyacyl-CoA dehydrogenase / enoyl-CoA hydratase / 3-hydroxybutyryl-CoA epimerase / enoyl-CoA isomerase: fadB; 3-hydroxyacyl-CoA dehydrogenase: NLK58_14475.
(12) 3-Oxododecanoyl-CoA <=> Decanoyl-CoA + Acetyl-CoA. Decanoyl-CoA + Acetyl-CoA <=> CoA + 3-Oxododecanoyl-CoA (R04742, EC 2.3.1.16). Catalysed by acetyl-CoA acyltransferase: fadA.
(13) Decanoyl-CoA => trans-Dec-2-enoyl-CoA. Decanoyl-CoA + FAD <=> trans-Dec-2-enoyl-CoA + FADH2 (R04754, EC 1.3.8.7, 1.3.8.8, 1.3.99.-). Catalysed by acyl-CoA dehydrogenase: NLK58_01905, NLK58_10690, NLK58_18720; long-chain-acyl-CoA dehydrogenase: NLK58_17965, NLK58_19350; acyl-CoA dehydrogenase: NLK58_11465, NLK58_13830.
(14) trans-Dec-2-enoyl-CoA <=> (S)-Hydroxydecanoyl-CoA. (S)-Hydroxydecanoyl-CoA <=> trans-Dec-2-enoyl-CoA + H2O (R04744, EC 4.2.1.17). Catalysed by 3-hydroxyacyl-CoA dehydrogenase / enoyl-CoA hydratase / 3-hydroxybutyryl-CoA epimerase: NLK58_20395; 3-hydroxyacyl-CoA dehydrogenase / enoyl-CoA hydratase / 3-hydroxybutyryl-CoA epimerase / enoyl-CoA isomerase: fadB.
(15) (S)-Hydroxydecanoyl-CoA <=> 3-Oxodecanoyl-CoA. (S)-Hydroxydecanoyl-CoA + NAD+ <=> 3-Oxodecanoyl-CoA + NADH + H+ (R04743, EC 1.1.1.35). Catalysed by 3-hydroxyacyl-CoA dehydrogenase: NLK58_14475.
(16) 3-Oxodecanoyl-CoA <=> Octanoyl-CoA + Acetyl-CoA. Octanoyl-CoA + Acetyl-CoA <=> CoA + 3-Oxodecanoyl-CoA (R03778, EC 2.3.1.16). Catalysed by acetyl-CoA acyltransferase: fadA.
(17) Octanoyl-CoA => trans-Oct-2-enoyl-CoA. Octanoyl-CoA + FAD <=> trans-Oct-2-enoyl-CoA + FADH2 (R03777, EC 1.3.8.7, 1.3.8.8, 1.3.99.-). Catalysed by acyl-CoA dehydrogenase: NLK58_01905, NLK58_10690, NLK58_18720; long-chain-acyl-CoA dehydrogenase: NLK58_17965, NLK58_19350; acyl-CoA dehydrogenase: NLK58_11465, NLK58_13830.
(18) trans-Oct-2-enoyl-CoA <=> (S)-3-Hydroxyoctanoyl-CoA. (S)-3-Hydroxyoctanoyl-CoA <=> trans-Oct-2-enoyl-CoA + H2O (R04746, EC 4.2.1.17). Catalysed by 3-hydroxyacyl-CoA dehydrogenase / enoyl-CoA hydratase / 3-hydroxybutyryl-CoA epimerase: NLK58_20395; 3-hydroxyacyl-CoA dehydrogenase / enoyl-CoA hydratase / 3-hydroxybutyryl-CoA epimerase / enoyl-CoA isomerase: fadB.
(19) (S)-3-Hydroxyoctanoyl-CoA <=> 3-Oxooctanoyl-CoA. (S)-3-Hydroxyoctanoyl-CoA + NAD+ <=> 3-Oxooctanoyl-CoA + NADH + H+ (R04745, EC 1.1.1.35). Catalysed by 3-hydroxyacyl-CoA dehydrogenase / enoyl-CoA hydratase / 3-hydroxybutyryl-CoA epimerase: NLK58_20395; 3-hydroxyacyl-CoA dehydrogenase / enoyl-CoA hydratase / 3-hydroxybutyryl-CoA epimerase / enoyl-CoA isomerase: fadB; 3-hydroxyacyl-CoA dehydrogenase: NLK58_14475.
(20) 3-Oxooctanoyl-CoA <=> Hexanoyl-CoA + Acetyl-CoA. Hexanoyl-CoA + Acetyl-CoA <=> CoA + 3-Oxooctanoyl-CoA (R04747, EC 2.3.1.16). Catalysed by acetyl-CoA acyltransferase: fadA.
(21) Hexanoyl-CoA => trans-Hex-2-enoyl-CoA. Hexanoyl-CoA + FAD <=> trans-Hex-2-enoyl-CoA + FADH2 (R04751, EC 1.3.8.7, 1.3.8.8, 1.3.99.-). Catalysed by acyl-CoA dehydrogenase: NLK58_01905, NLK58_10690, NLK58_18720; long-chain-acyl-CoA dehydrogenase: NLK58_17965, NLK58_19350; acyl-CoA dehydrogenase: NLK58_11465, NLK58_13830.
(22) trans-Hex-2-enoyl-CoA <=> (S)-Hydroxyhexanoyl-CoA. (S)-Hydroxyhexanoyl-CoA <=> trans-Hex-2-enoyl-CoA + H2O (R04749, EC 4.2.1.17). Catalysed by 3-hydroxyacyl-CoA dehydrogenase / enoyl-CoA hydratase / 3-hydroxybutyryl-CoA epimerase: NLK58_20395; 3-hydroxyacyl-CoA dehydrogenase / enoyl-CoA hydratase / 3-hydroxybutyryl-CoA epimerase / enoyl-CoA isomerase: fadB.
(23) (S)-Hydroxyhexanoyl-CoA <=> 3-Oxohexanoyl-CoA. (S)-Hydroxyhexanoyl-CoA + NAD+ <=> 3-Oxohexanoyl-CoA + NADH + H+ (R04748, EC 1.1.1.35). Catalysed by 3-hydroxyacyl-CoA dehydrogenase / enoyl-CoA hydratase / 3-hydroxybutyryl-CoA epimerase: NLK58_20395; 3-hydroxyacyl-CoA dehydrogenase / enoyl-CoA hydratase / 3-hydroxybutyryl-CoA epimerase / enoyl-CoA isomerase: fadB; 3-hydroxyacyl-CoA dehydrogenase: NLK58_14475.
(24) 3-Oxohexanoyl-CoA <=> Butanoyl-CoA + Acetyl-CoA. Acetyl-CoA + Butanoyl-CoA <=> CoA + 3-Oxohexanoyl-CoA (R01177, EC 2.3.1.16, 2.3.1.9). Catalysed by acetyl-CoA C-acetyltransferase: NLK58_02250, NLK58_05535, NLK58_06495, NLK58_08780, NLK58_09830, NLK58_19355, NLK58_20400; acetyl-CoA acyltransferase: fadA.
(25) Butanoyl-CoA <=> Crotonoyl-CoA. Butanoyl-CoA + FAD <=> FADH2 + Crotonoyl-CoA (R01175, EC 1.3.8.7, 1.3.99.-). Catalysed by acyl-CoA dehydrogenase: NLK58_01905, NLK58_10690, NLK58_18720; acyl-CoA dehydrogenase: NLK58_11465, NLK58_13830.
(26) Crotonoyl-CoA <=> (S)-3-Hydroxybutanoyl-CoA. (S)-3-Hydroxybutanoyl-CoA <=> Crotonoyl-CoA + H2O (R03026, EC 4.2.1.17). Catalysed by 3-hydroxyacyl-CoA dehydrogenase / enoyl-CoA hydratase / 3-hydroxybutyryl-CoA epimerase: NLK58_20395; 3-hydroxyacyl-CoA dehydrogenase / enoyl-CoA hydratase / 3-hydroxybutyryl-CoA epimerase / enoyl-CoA isomerase: fadB.
(27) (S)-3-Hydroxybutanoyl-CoA <=> Acetoacetyl-CoA. (S)-3-Hydroxybutanoyl-CoA + NAD+ <=> Acetoacetyl-CoA + NADH + H+ (R01975, EC 1.1.1.35). Catalysed by 3-hydroxyacyl-CoA dehydrogenase / enoyl-CoA hydratase / 3-hydroxybutyryl-CoA epimerase: NLK58_20395; 3-hydroxyacyl-CoA dehydrogenase / enoyl-CoA hydratase / 3-hydroxybutyryl-CoA epimerase / enoyl-CoA isomerase: fadB; 3-hydroxyacyl-CoA dehydrogenase: NLK58_14475.
(28) Acetoacetyl-CoA <=> Acetyl-CoA. 2 Acetyl-CoA <=> CoA + Acetoacetyl-CoA (R00238, EC 2.3.1.16, 2.3.1.9). Catalysed by acetyl-CoA C-acetyltransferase: NLK58_02250, NLK58_05535, NLK58_06495, NLK58_08780, NLK58_09830, NLK58_19355, NLK58_20400; acetyl-CoA acyltransferase: fadA.

[Fatty acid biosynthesis, initiation (module M00082, complete in this genome)]
(1) Acetyl-CoA => Malonyl-CoA. ATP + Acetyl-CoA + HCO3- <=> ADP + Orthophosphate + Malonyl-CoA (R00742, EC 6.4.1.2). Catalysed by acetyl-CoA carboxylase, biotin carboxylase subunit: accC (NLK58_10720); acetyl-CoA carboxylase carboxyl transferase subunit alpha: accA (NLK58_00145); acetyl-CoA carboxylase carboxyl transferase subunit beta: accD (NLK58_03105); acetyl-CoA carboxylase biotin carboxyl carrier protein: accB (NLK58_10715).
(2) Malonyl-CoA => Malonyl-[acyl-carrier protein]. Malonyl-CoA + Acyl-carrier protein <=> CoA + Malonyl-[acyl-carrier protein] (R01626, EC 2.3.1.39). Catalysed by [acyl-carrier-protein] S-malonyltransferase: fabD (NLK58_04825).
(3) From the substrate of step 1: Acetyl-CoA => Acetyl-[acyl-carrier protein]. Reaction R01624. No gene is listed for this step.
(4) Acetyl-[acyl-carrier protein] + Malonyl-[acyl-carrier protein] => Acetoacetyl-[acp]. Reaction R04355 (fabB, fabF), as in step 1 of module M00083.
- Alternative to steps 3-4: Acetyl-CoA + Malonyl-[acyl-carrier protein] => Acetoacetyl-[acp]. Acetyl-CoA + Malonyl-[acyl-carrier protein] <=> Acetoacetyl-[acp] + CoA + CO2 (R10707, EC 2.3.1.180). Catalysed by 3-oxoacyl-[acyl-carrier-protein] synthase III: NLK58_02100, NLK58_08220.

[Further reactions]
- Hexadecanoic acid => Palmitoyl-CoA. ATP + Hexadecanoic acid + CoA <=> AMP + Palmitoyl-CoA + Diphosphate (R01280, EC 6.2.1.3). Catalysed by long-chain-fatty-acid---CoA ligase: NLK58_01175, NLK58_03295, NLK58_07365.
- Hexadecanoyl-[acp] => 3-Oxostearoyl-[acp]. Hexadecanoyl-[acp] + Malonyl-[acyl-carrier protein] <=> 3-Oxostearoyl-[acp] + Acyl-carrier protein + CO2 (R07762, EC 2.3.1.179, 2.3.1.41). Catalysed by 3-oxoacyl-[acyl-carrier-protein] synthase I: fabB; 3-oxoacyl-[acyl-carrier-protein] synthase II: fabF.
- 3-Oxostearoyl-[acp] => (3R)-3-Hydroxyoctadecanoyl-[acyl-carrier protein]. 3-Oxostearoyl-[acp] + NADPH + H+ <=> (3R)-3-Hydroxyoctadecanoyl-[acyl-carrier protein] + NADP+ (R07763, EC 1.1.1.100). Catalysed by 3-oxoacyl-[acyl-carrier protein] reductase: fabG, NLK58_05540, NLK58_05635.
- (3R)-3-Hydroxyoctadecanoyl-[acyl-carrier protein] => (2E)-Octadecenoyl-[acp]. (3R)-3-Hydroxyoctadecanoyl-[acyl-carrier protein] <=> (2E)-Octadecenoyl-[acp] + H2O (R07764, EC 2.3.1.-, 4.2.1.-). Catalysed by 3-hydroxyacyl-[acyl-carrier-protein] dehydratase: fabZ.
- (2E)-Octadecenoyl-[acp] => Octadecanoyl-[acyl-carrier protein]. (2E)-Octadecenoyl-[acp] + NADH + H+ <=> Octadecanoyl-[acyl-carrier protein] + NAD+ (R07765, EC 1.3.1.9). Catalysed by enoyl-[acyl-carrier protein] reductase I: NLK58_03035.
- Links Stearoyl-CoA and Oleoyl-CoA. Stearoyl-CoA + 2 Ferrocytochrome b5 + Oxygen + 2 H+ <=> Oleoyl-CoA + 2 Ferricytochrome b5 + 2 H2O (R02222, EC 1.14.19.1). Catalysed by stearoyl-CoA desaturase (Delta-9 desaturase): NLK58_02835, NLK58_14115.
- Links Stearoyl-CoA and Oleoyl-CoA. Stearoyl-CoA + NADPH + H+ + Oxygen <=> Oleoyl-CoA + NADP+ + 2 H2O (R12048, EC 1.14.19.-). Catalysed by NADPH-dependent stearoyl-CoA 9-desaturase: NLK58_08870; stearoyl-CoA 9-desaturase NADPH oxidoreductase: NLK58_08865.

[Modules complete in this genome]
- beta-Oxidation, acyl-CoA synthesis (M00086)
- Fatty acid biosynthesis, initiation (M00082)
- Fatty acid biosynthesis, elongation (M00083)
- beta-Oxidation (M00087)
